Propanoate metabolism in Pseudomonas aeruginosa (strain UCBPP-PA14)
Subsystem of Path2Models BMID000000140247, a genome-scale metabolic model of Pseudomonas aeruginosa (strain UCBPP-PA14). It holds 23 reactions and 52 genes.
The model assigns no subsystems; reactions are grouped by the KEGG pathway of their KEGG reaction, so a group may be only a fragment of its pathway. Arrows are two-way because the pipeline did not curate directions.

- CoA + acetoacetyl-CoA(4-) ⇌ 2 acetyl-CoA(4-) in the intracellular. Acetyl-CoA:acetyl-CoA C-acetyltransferase (EC 2.3.1.16, 2.3.1.9), encoded by PA14_13090 or PA14_17880 or PA14_31530 or PA14_38630 or PA14_42090 or PA14_63250. KEGG R00238.
- CoA + 3-oxopropanoate + NAD(+) ⇌ NADH(2-) + CO(2) + acetyl-CoA(4-) in the intracellular. 3-Oxopropanoate:NAD+ oxidoreductase (decarboxylating, CoA-acetylating) (EC 1.2.1.-, 1.2.1.18, 1.2.1.27), encoded by PA14_01600 or PA14_18120 or PA14_54620 or MetaCyc_GI5K_1459_MONOMER. KEGG R00705.
- CO(2) + acetyl-CoA(4-) + NADPH ⇌ CoA + 3-oxopropanoate + NADP(+) in the intracellular. 3-Oxopropanoate:NADP+ oxidoreductase (decarboxylating, CoA-acetylating) (EC 1.2.1.-, 1.2.1.18), encoded by PA14_01600 or PA14_18120 or PA14_54620. KEGG R00706.
- 3-oxopropanoate + L-alanine zwitterion ⇌ beta-alanine zwitterion + pyruvate in the intracellular. L-Alanine:3-oxopropanoate aminotransferase (EC 2.6.1.18), encoded by PA14_01620 or PA14_70160 or MetaCyc_GI5K_135_MONOMER. KEGG R00907.
- 3-oxopropanoate + L-glutamate ⇌ beta-alanine zwitterion + 2-oxoglutarate in the intracellular. beta-alanine:2-oxoglutarate aminotransferase (EC 2.6.1.19, 2.6.1.55), encoded by PA14_01620 or PA14_70160 or MetaCyc_GI5K_281_MONOMER. KEGG R00908.
- pyruvate + succinate(2-) ⇌ (2S,3R)-3-hydroxybutane-1,2,3-tricarboxylate in the intracellular. (2S,3R)-3-hydroxybutane-1,2,3-tricarboxylate pyruvate-lyase (succinate-forming) (EC 4.1.3.30), encoded by PA14_53940 or MetaCyc_GI5K_4382_MONOMER. KEGG R00409.
- (2S,3R)-3-hydroxybutane-1,2,3-tricarboxylate ⇌ (Z)-but-2-ene-1,2,3-tricarboxylate + H2O in the intracellular. (2S,3R)-3-Hydroxybutane-1,2,3-tricarboxylate hydro-lyase (EC 4.2.1.99), encoded by PA14_41470 or MetaCyc_GI5K_4384_MONOMER. KEGG R04425.
- (2R,3S)-2-methylcitrate ⇌ (Z)-but-2-ene-1,2,3-tricarboxylate + H2O in the intracellular. 2-Hydroxybutane-1,2,3-tricarboxylate hydro-lyase (EC 4.2.1.79), encoded by PA14_54000. KEGG R04424.
- H(+) + malonyl-CoA(5-) + NADPH ⇌ CoA + 3-oxopropanoate + NADP(+) in the intracellular. 3-oxopropanoate:NADP+ oxidoreductase (CoA-malonylating) (EC 1.2.1.-, 1.2.1.18, 1.2.1.75), encoded by PA14_01600 or PA14_18120 or PA14_54620. KEGG R00740.
- H(+) + malonyl-CoA(5-) + ADP + phosphate ⇌ acetyl-CoA(4-) + ATP + bicarbonate in the intracellular. Acetyl-CoA:carbon-dioxide ligase (ADP-forming) (EC 6.4.1.2), encoded by PA14_06450 or PA14_17270 or PA14_23860 or PA14_64100 or PA14_64110. KEGG R00742.
- CoA + NAD(+) + (S)-methylmalonate semialdehyde ⇌ NADH(2-) + CO(2) + propionyl-CoA(4-) in the intracellular. (S)-Methylmalonate semialdehyde:NAD+ oxidoreductase (CoA-propanoylating) (EC 1.2.1.27), encoded by PA14_01600 or PA14_18120 or PA14_54620. KEGG R00935.
- H(+) + NADH(2-) + (R)-methylmalonyl-CoA(5-) ⇌ CoA + NAD(+) + (S)-methylmalonate semialdehyde in the intracellular. 3-Oxopropanoate:NAD+ oxidoreductase (decarboxylating, CoA-acetylating) (EC 1.2.1.18), encoded by PA14_01600 or PA14_18120 or PA14_54620. KEGG R03381.
- H(+) + NADH(2-) + propanal ⇌ propan-1-ol + NAD(+) in the intracellular. Propane-1,3-diol:NAD+ 1-oxidoreductase (EC 1.1.1.1, 1.1.1.202), encoded by MetaCyc_GI5K_877_MONOMER or MetaCyc_GI5K_1399_MONOMER or MetaCyc_GI5K_2847_MONOMER or MetaCyc_GI5K_2971_MONOMER or MetaCyc_GI5K_5832_MONOMER. KEGG R02377.
- CoA + propanoyl phosphate ⇌ propionyl-CoA(4-) + phosphate in the intracellular. propanoyl-CoA:phosphate propanoyltransferase (EC 2.3.1.8, 2.3.1.n10), encoded by PA14_53480. KEGG R00921.
- H(+) + AMP + propionyl-CoA(4-) ⇌ CoA + propanoyl-AMP(1-) in the intracellular. Propionyladenylate:CoA propionyltransferase (EC 6.2.1.1, 6.2.1.17), encoded by PA14_18150 or PA14_31500 or PA14_52800 or PA14_62630. KEGG R00926.
- H(+) + ATP + propionate ⇌ diphosphate(3-) + propanoyl-AMP(1-) in the intracellular. ATP:propanoate adenylyltransferase (EC 2.8.3.1, 6.2.1.1, 6.2.1.17), encoded by PA14_18150 or PA14_31500 or PA14_52800 or PA14_62630. KEGG R01354.
- H2O + oxaloacetate + propionyl-CoA(4-) ⇌ H(+) + (2R,3S)-2-methylcitrate + CoA in the intracellular. propanoyl-CoA:oxaloacetate C-propanoyltransferase (thioester-hydrolysing, 1-carboxyethyl-forming) (EC 2.3.3.5, 4.1.3.31), encoded by PA14_53950. KEGG R00931.
- Electron-transferring flavoprotein + propionyl-CoA(4-) ⇌ a reduced electron-transfer flavoprotein + acryloyl-CoA(4-) in the intracellular. Propanoyl-CoA:(acceptor) 2,3-oxidoreductase (EC 1.3.8.7, 1.3.99.3), encoded by PA14_31580 or PA14_35970 or PA14_44590 or PA14_49080 or PA14_51120 or PA14_52900 or PA14_66040. KEGG R04432.
- H2O + acryloyl-CoA(4-) ⇌ 3-hydroxypropanoyl-CoA(4-) in the intracellular. 3-Hydroxypropionyl-CoA hydro-lyase (EC 4.2.1.116, 4.2.1.17), encoded by PA14_19740 or PA14_25080 or PA14_40980 or PA14_41950 or PA14_42080. KEGG R03045.
- ATP + propionate ⇌ propanoyl phosphate + ADP in the intracellular. ATP:propanoate phosphotransferase (EC 2.7.2.1, 2.7.2.15), encoded by PA14_53470. KEGG R01353.
- NH4(+) + 2-oxobutanoate ⇌ 1-aminocyclopropanecarboxylic acid zwitterion + H2O in the intracellular. 1-aminocyclopropane-1-carboxylate aminohydrolase (isomerizing) (EC 3.5.99.7), encoded by PA14_24190 or MetaCyc_GI5K_1956_MONOMER. KEGG R00997.
- ADP + phosphate + succinyl-CoA(5-) ⇌ CoA + succinate(2-) + ATP in the intracellular. Succinate:CoA ligase (ADP-forming) (EC 6.2.1.4, 6.2.1.5), encoded by PA14_43940 or PA14_43950. KEGG R00405.
- H(+) + CoA + succinate(2-) + GTP ⇌ GDP(2-) + phosphate + succinyl-CoA(5-) in the intracellular. Succinate:CoA ligase (GDP-forming) (EC 6.2.1.4), encoded by PA14_43940 or PA14_43950. KEGG R00432.